Organism: Escherichia coli
Category: Metabolic

## Summary
Phospholipids are membrane components in E. coli. The major phospholipids of E. coli are phosphatidylethanolamine, phosphatidylglycerol, and cardiolipin. All phospholipids contain sn-glycerol-3-phosphate esterified with fatty acids at the sn-1 and sn-2 positions. The reaction starts from a glycerone phosphate (dihydroxyacetone phosphate) produced in glycolysis. The glycerone phosphate is transformed into an sn-glycerol 3-phosphate (glycerol 3 phosphate) by NADPH-driven glycerol-3-phosphate dehydrogenase. sn-Glycerol 3-phosphate is transformed to a 1-acyl-sn-glycerol 3-phosphate (lysophosphatidic acid). This can be achieved by an sn-glycerol-3-phosphate acyltransferase that interacts either with a long-chain acyl-CoA or with an acyl-[acp]. The 1-acyl-sn-glycerol 3-phosphate is transformed into a 1,2-diacyl-sn-glycerol 3-phosphate (phosphatidic acid) through a 1-acylglycerol-3-phosphate O-acyltransferase. This compound is then converted into a CPD-diacylglycerol through a CTP phosphatidate cytididyltransferase. CPD-diacylglycerol can be transformed either into an L-1-phosphatidylserine or an L-1-phosphatidylglycerol-phosphate through a phosphatidylserine synthase or a phosphatidylglycerophosphate synthase, respectively. The L-1-phosphatidylserine transforms into L-1-phosphatidylethanolamine through a phosphatidylserine decarboxylase. On the other hand, L-1-phosphatidylglycerol-phosphate gets transformed into an L-1-phosphatidyl-glycerol through a phosphatidylglycerophosphatase. These 2 products combine to produce a cardiolipin and an ethanolamine. The L-1 phosphatidyl-glycerol can also interact with cardiolipin synthase resulting in a glycerol and a cardiolipin.

## Steps
1. Dihydroxyacetone phosphate + Hydrogen Ion + NADPH => NADP + Glycerol 3-phosphate; catalysed by glycerol-3-phosphate dehydrogenase (aerobic) (gpsA); EC 1.1.1.94
2. Acyl carrier protein (acpP) + Glycerol 3-phosphate => Acyl carrier protein (acpP) + LPA(18:1(9Z)/0:0); catalysed by Glycerol-3-phosphate acyltransferase (plsB)
3. LPA(18:1(9Z)/0:0) + Stearoyl-CoA => Coenzyme A + DG(19:1(9Z)/18:1(9Z)/0:0); catalysed by 1-acyl-sn-glycerol-3-phosphate acyltransferase (plsC)
4. Cytidine triphosphate + Hydrogen Ion + DG(19:1(9Z)/18:1(9Z)/0:0) => CDP-DG(19:1(9Z)/18:1(9Z)) + Pyrophosphate; catalysed by Phosphatidate cytidylyltransferase (cdsA)
5. CDP-DG(19:1(9Z)/18:1(9Z)) + L-Serine => Cytidine monophosphate + Hydrogen Ion + PS(17:0/16:0); catalysed by CDP-diacylglycerol--serine O-phosphatidyltransferase (pssA)
6. CDP-DG(19:1(9Z)/18:1(9Z)) + Glycerol 3-phosphate => Cytidine monophosphate + PGP(16:0/16:0) + Hydrogen Ion; catalysed by CDP-diacylglycerol--glycerol-3-phosphate 3-phosphatidyltransferase (pgsA); EC 2.7.8.5
7. Acyl carrier protein (acpP) + LPA(18:1(9Z)/0:0) => Acyl carrier protein (acpP) + DG(19:1(9Z)/18:1(9Z)/0:0); catalysed by 1-acyl-sn-glycerol-3-phosphate acyltransferase (plsC)
8. Octadecenoyl-CoA (N-C18:1CoA) + Glycerol 3-phosphate => Coenzyme A + LPA(18:1(9Z)/0:0); catalysed by Glycerol-3-phosphate acyltransferase (plsB)
9. Hydrogen Ion + PS(17:0/17:0) => PE(17:0cycw7c/17:0cycw7c) + Carbon dioxide; catalysed by Phosphatidylserine decarboxylase proenzyme (psd)
10. Water + PGP(16:0/18:1(11Z)) => PG(16:0/19:0cycw8c) + Phosphate; catalysed by phosphatidylglycerophosphatase (pgpB, pgpA)
11. PG(16:0/19:0cycw8c) + PE(17:0cycw7c/17:0cycw7c) => Ethanolamine + CL(16:0/19:0cycv8c/17:0cycw7c/17:0cycw7c); catalysed by cardiolipin synthase c (clsC)

## Linked pathways
glycolysis and pyruvate dehydrogenase (SMP00807)

## Proteins
1-acyl-sn-glycerol-3-phosphate acyltransferase (plsC, P26647); Glycerol-3-phosphate dehydrogenase [NAD(P)+] (gpsA, P0A6S7); Phosphatidylglycerophosphatase A (pgpA, P18200); CDP-diacylglycerol--serine O-phosphatidyltransferase (pssA, P23830); Acyl carrier protein (acpP, P0A6A8); Glycerol-3-phosphate acyltransferase (plsB, P0A7A7); CDP-diacylglycerol--glycerol-3-phosphate 3-phosphatidyltransferase (pgsA, P0ABF8); cardiolipin synthase c (clsC, P75919); Phosphatidate cytidylyltransferase (cdsA, P0ABG1); Phosphatidylserine decarboxylase proenzyme (psd, P0A8K1); Phosphatidylglycerophosphatase B (pgpB, P0A924)

## Metabolites
CDP-DG(19:1(9Z)/18:1(9Z)); CL(16:0/19:0cycv8c/17:0cycw7c/17:0cycw7c); Carbon dioxide; Coenzyme A; Cytidine monophosphate; Cytidine triphosphate; DG(19:1(9Z)/18:1(9Z)/0:0); Dihydroxyacetone phosphate; Ethanolamine; Glycerol 3-phosphate; Hydrogen Ion; L-Serine; LPA(18:1(9Z)/0:0); NADP; NADPH; Octadecenoyl-CoA (N-C18:1CoA); PE(17:0cycw7c/17:0cycw7c); PG(16:0/19:0cycw8c); PGP(16:0/16:0); PGP(16:0/18:1(11Z)); PS(17:0/16:0); PS(17:0/17:0); Phosphate; Pyrophosphate; Stearoyl-CoA; Water

## References
PMID 26443744

Pathway: Phospholipid Biosynthesis CL(16:0/19:0cycw7/17:0cycw7/17:0cycw7) (SMP0001416, PW001400)